Vitamin B2 metabolism in Bacteroides eggerthii 1_2_48FAA
Subsystem of AGORA 1.03 Bacteroides eggerthii 1_2_48FAA, a genome-scale metabolic model of Bacteroides eggerthii 1_2_48FAA. It holds 13 reactions and 12 genes.

1. 3,4-Dihydroxy-2-butanone-4-phosphate synthase, EC 4.1.99.12
   D-ribulose 5-phosphate(2-) → 3,4-dihydroxy-2-butanone 4-phosphate + Formate + H+  (cytosol)
   Genes: 665953.3.peg.3541

2. riboflavin synthase, EC 2.5.1.78, 2.5.1.9
   4-(1-D-Ribitylamino)-5-aminouracil + 3,4-dihydroxy-2-butanone 4-phosphate → 6,7-Dimethyl-8-(1-D-ribityl)lumazine + 2 H2O + phosphate  (cytosol)
   Genes: 665953.3.peg.3969

3. riboflavin synthase, EC 2.5.1.9
   2 6,7-Dimethyl-8-(1-D-ribityl)lumazine → 4-(1-D-Ribitylamino)-5-aminouracil + Riboflavin  (cytosol)
   Genes: 665953.3.peg.3050

4. Riboflavin Kinase, EC 2.7.1.26
   ATP + Riboflavin → ADP + FMN + H+  (cytosol)
   Genes: 665953.3.peg.2814

5. FMN Adenylyltransferase, EC 2.7.7.2
   ATP + FMN + H+ → FAD + Diphosphate  (cytosol)
   Genes: 665953.3.peg.2814

6. FMN reductase, EC 1.5.1.-, 1.5.1.38, 1.5.1.39
   FMN + H+ + NADPH → Reduced FMN + NADP+  (cytosol)
   Genes: 665953.3.peg.1927

7. Ferroxidase, EC 1.16.3.1
   4 Fe2+ + 4 H+ + O2 → 4 Fe3+ + 2 H2O  (cytosol)
   Genes: 665953.3.peg.943

8. GTP cyclohydrolase II
   GTP + 3 H2O → 2,5-Diamino-6-hydroxy-4-(5-phosphoribosylamino)-pyrimidine + Formate + 2 H+ + Diphosphate  (cytosol)
   Genes: 665953.3.peg.3541

9. diaminohydroxyphosphoribosylaminopyrimidine deaminase
   2,5-Diamino-6-hydroxy-4-(5-phosphoribosylamino)-pyrimidine + H2O + H+ → 5-Amino-6-(5-phosphoribosylamino)uracil + Ammonium  (cytosol)
   Genes: 665953.3.peg.705

10. 5-amino-6-(5-phosphoribosylamino)uracil reductase, EC 1.1.1.193
   5-Amino-6-(5-phosphoribosylamino)uracil + H+ + NADPH → 5-Amino-6-(5-phosphoribitylamino)uracil + NADP+  (cytosol)
   Genes: 665953.3.peg.705

11. pyrimidine phosphatase, EC 3.1.3.-, 3.1.3.104
   5-Amino-6-(5-phosphoribitylamino)uracil + H2O → 4-(1-D-Ribitylamino)-5-aminouracil + phosphate  (cytosol)

12. GTP diphosphokinase, EC 2.7.6.5
   ATP + GTP → AMP + Guanosine 3-diphosphate 5-triphosphate + H+  (cytosol)
   Genes: 665953.3.peg.1527 or 665953.3.peg.3730

13. 5-Nucleotidase (dTMP), EC 3.1.3.35, 3.1.3.5, 3.1.3.89
   H2O + NMN → phosphate + N-Ribosylnicotinamide  (cytosol)
   Genes: (665953.3.peg.3589 and 665953.3.peg.3590) or 665953.3.peg.554